# Folate biosynthesis - Thermococcus sp. P6
KEGG pathway thy00790
Organism: Thermococcus sp. P6 (Prokaryotes > Archaea > Methanobacteriota > Thermococcus)
The steps and any description are KEGG's general ones. This genome's genes are matched to them by orthology.
Class: Metabolism > Metabolism of cofactors and vitamins

## Molybdenum cofactor biosynthesis, GTP => molybdenum cofactor (module M00880, complete in this genome)
Step 1: GTP => (8S)-3',8-Cyclo-7,8-dihydroguanosine 5'-triphosphate. GTP + S-Adenosyl-L-methionine + Reduced acceptor <=> (8S)-3',8-Cyclo-7,8-dihydroguanosine 5'-triphosphate + 5'-Deoxyadenosine + L-Methionine + Acceptor (R09394, EC 4.1.99.22). Catalysed by GTP 3',8-cyclase: A3L12_03760.
Step 2: (8S)-3',8-Cyclo-7,8-dihydroguanosine 5'-triphosphate => Precursor Z. (8S)-3',8-Cyclo-7,8-dihydroguanosine 5'-triphosphate + H2O <=> Precursor Z + Diphosphate (R11372, EC 4.6.1.17). Catalysed by cyclic pyranopterin monophosphate synthase: A3L12_07720.
Step 3: Precursor Z => Molybdopterin. Precursor Z + 2 Thiocarboxy-[sulfur-carrier protein] <=> Molybdopterin + 2 Sulfur-carrier protein (R09395, EC 2.8.1.12). Catalysed by molybdopterin synthase catalytic subunit: A3L12_04610.
Step 4: Molybdopterin => Adenylated molybdopterin. ATP + Molybdopterin <=> Diphosphate + Adenylated molybdopterin (R09726, EC 2.7.7.75). Catalysed by molybdopterin adenylyltransferase: A3L12_04855.
Step 5: Adenylated molybdopterin => Molybdoenzyme molybdenum cofactor. Adenylated molybdopterin + Molybdate <=> Molybdoenzyme molybdenum cofactor + AMP + H2O (R09735, EC 2.10.1.1). Catalysed by molybdopterin molybdotransferase: A3L12_04850, A3L12_06600.

## Further reactions
6-(Hydroxymethyl)-7,8-dihydropterin => 6-Hydroxymethyl-7,8-dihydropterin diphosphate. ATP + 6-(Hydroxymethyl)-7,8-dihydropterin <=> AMP + 6-Hydroxymethyl-7,8-dihydropterin diphosphate (R03503, EC 2.7.6.3). Catalysed by 2-amino-4-hydroxy-6-hydroxymethyldihydropteridine diphosphokinase: A3L12_06470.
GTP => 2,5-Diamino-6-(5-phospho-D-ribosylamino)pyrimidin-4(3H)-one. GTP + 4 H2O <=> Formate + 2,5-Diamino-6-(5-phospho-D-ribosylamino)pyrimidin-4(3H)-one + 2 Orthophosphate (R00425, EC 3.5.4.25). Catalysed by 3,4-dihydroxy 2-butanone 4-phosphate synthase / GTP cyclohydrolase II: A3L12_03060.
7,8-Dihydroneopterin 3'-triphosphate => 6-Carboxy-5,6,7,8-tetrahydropterin. 7,8-Dihydroneopterin 3'-triphosphate + H2O <=> 6-Carboxy-5,6,7,8-tetrahydropterin + Acetaldehyde + Triphosphate (R09959, EC 4.1.2.50). Catalysed by 6-pyruvoyltetrahydropterin/6-carboxytetrahydropterin synthase: A3L12_07225.
6-Carboxy-5,6,7,8-tetrahydropterin => 7-Carboxy-7-carbaguanine. 6-Carboxy-5,6,7,8-tetrahydropterin <=> 7-Carboxy-7-carbaguanine + Ammonia (R10002, EC 4.3.99.3). Catalysed by 7-carboxy-7-deazaguanine synthase: A3L12_05790.
7-Carboxy-7-carbaguanine => 7-Cyano-7-carbaguanine. 2 ATP + Ammonia + 7-Carboxy-7-carbaguanine <=> 2 AMP + 2 Diphosphate + 7-Cyano-7-carbaguanine (R09978, EC 6.3.4.20). Catalysed by 7-cyano-7-deazaguanine synthase: A3L12_01365.
7,8-Dihydroneopterin 3'-triphosphate => 6-Pyruvoyltetrahydropterin. 7,8-Dihydroneopterin 3'-triphosphate <=> 6-Pyruvoyltetrahydropterin + Triphosphate (R04286, EC 4.2.3.12). Catalysed by 6-pyruvoyltetrahydropterin/6-carboxytetrahydropterin synthase: A3L12_07225.
GTP => 7,8-Dihydroneopterin 2',3'-cyclic phosphate. GTP + H2O <=> 7,8-Dihydroneopterin 2',3'-cyclic phosphate + Formate + Diphosphate (R10348, EC 3.5.4.39). Catalysed by GTP cyclohydrolase IV: A3L12_07875.
Dihydroneopterin phosphate => 6-(Hydroxymethyl)-7,8-dihydropterin. Dihydroneopterin phosphate <=> 6-(Hydroxymethyl)-7,8-dihydropterin + Glycolaldehyde phosphate (R11718, EC 4.1.2.59). Catalysed by dihydroneopterin phosphate aldolase: A3L12_05350.
4-(beta-D-Ribofuranosyl)aniline 5'-phosphate + 6-Hydroxymethyl-7,8-dihydropterin diphosphate => N-[(7,8-Dihydropterin-6-yl)methyl]-4-(beta-D-ribofuranosyl)aniline 5'-phosphate. 6-Hydroxymethyl-7,8-dihydropterin diphosphate + 4-(beta-D-Ribofuranosyl)aniline 5'-phosphate <=> N-[(7,8-Dihydropterin-6-yl)methyl]-4-(beta-D-ribofuranosyl)aniline 5'-phosphate + Diphosphate (R10339, EC 2.5.1.105). Catalysed by 7,8-dihydropterin-6-yl-methyl-4-(beta-D-ribofuranosyl)aminobenzene 5'-phosphate synthase: A3L12_03520.
Molybdoenzyme molybdenum cofactor => Guanylyl molybdenum cofactor. Molybdoenzyme molybdenum cofactor + GTP <=> Guanylyl molybdenum cofactor + Diphosphate (R11581, EC 2.7.7.77). Catalysed by molybdenum cofactor guanylyltransferase: A3L12_01675.
5-Phospho-alpha-D-ribose 1-diphosphate + 4-Hydroxybenzoate => 4-(beta-D-Ribofuranosyl)phenol 5'-phosphate. 5-Phospho-alpha-D-ribose 1-diphosphate + 4-Hydroxybenzoate <=> 4-(beta-D-Ribofuranosyl)phenol 5'-phosphate + CO2 + Diphosphate (R11102, EC 2.4.2.54). Catalysed by beta-ribofuranosylaminobenzene 5'-phosphate synthase: A3L12_06105.

## Compounds on the reference map, across all species
GTP; Tetrahydrofolate; 5-Phospho-alpha-D-ribose 1-diphosphate; 4-Hydroxybenzoate; Chorismate; Glycolaldehyde; Dihydrobiopterin; Tetrahydrobiopterin; Dihydrofolate; Folate; 4-Aminobenzoate; Sepiapterin; Dihydropteroate; 5,6,7,8-Tetrahydromethanopterin; 6-(Hydroxymethyl)-7,8-dihydropterin; 2,5-Diamino-6-(5-phospho-D-ribosylamino)pyrimidin-4(3H)-one; Pyrimidodiazepine; 7,8-Dihydrobiopterin; THF-polyglutamate; 6-Pyruvoyltetrahydropterin; 6-Lactoyl-5,6,7,8-tetrahydropterin; 6-Hydroxymethyl-7,8-dihydropterin diphosphate; 7,8-Dihydroneopterin; 7,8-Dihydroneopterin 3'-triphosphate; Formamidopyrimidine nucleoside triphosphate; 2,5-Diaminopyrimidine nucleoside triphosphate; Molybdopterin; Dihydroneopterin phosphate; Neopterin; 7,8-Dihydromethanopterin; 2,5-Diamino-6-(5'-triphosphoryl-3',4'-trihydroxy-2'-oxopentyl)-amino-4-oxopyrimidine; Biopterin; THF-L-glutamate; 4-Amino-4-deoxychorismate; 4a-Hydroxytetrahydrobiopterin; 7-Cyano-7-carbaguanine; 7-Aminomethyl-7-carbaguanine; Molybdoenzyme molybdenum cofactor; Precursor Z; Tetrahydrosarcinapterin; Adenylated molybdopterin; Guanylyl molybdenum cofactor; 6-Carboxy-5,6,7,8-tetrahydropterin; 7-Carboxy-7-carbaguanine; L-threo-Tetrahydrobiopterin; 4-(beta-D-Ribofuranosyl)aniline 5'-phosphate; N-[(7,8-Dihydropterin-6-yl)methyl]-4-(beta-D-ribofuranosyl)aniline 5'-phosphate; 7,8-Dihydroneopterin 2'-phosphate; 7,8-Dihydroneopterin 2',3'-cyclic phosphate; 5,6,7,8-Tetrahydromonapterin; 7,8-Dihydromonapterin; 7,8-Dihydroxanthopterin; 7,8-Dihydromonapterin 3'-triphosphate; 4-(beta-D-Ribofuranosyl)phenol 5'-phosphate; (8S)-3',8-Cyclo-7,8-dihydroguanosine 5'-triphosphate; Cytidylyl molybdenum cofactor; Thio-molybdenum cofactor; 6-(1'-Hydroxy-2'-oxopropyl)-tetrahydropterin

## Modules complete in this genome
Molybdenum cofactor biosynthesis, GTP => molybdenum cofactor (M00880)

## Related pathways
Purine metabolism; Benzoate degradation; Phenylalanine, tyrosine and tryptophan biosynthesis; One carbon pool by folate; Methane metabolism
